One subsystem of ptrich_4.1 (samseaver/Biochem_Informed_Mechanistic_Gradient_Opt), a genome-scale metabolic model of an organism or community that the file does not name: 42 reactions and 25 genes.
The model file names no subsystems; reactions are grouped by the subsystem or pathway that their identifiers have in BiGG, VMH, KEGG or MetaCyc, so a group may be only a fragment of its pathway.

1. Palmitate:CoA ligase (AMP-forming), EC 6.2.1.3
   ATP + CoA + Palmitate => PPi + AMP + H+ + Palmitoyl-CoA  (stroma)
   Genes: Potri.002G084100 or Potri.005G177500

2. Acetyl-CoA:carbon-dioxide ligase (ADP-forming), EC 6.4.1.2
   ATP + Acetyl-CoA + H2CO3 => ADP + Phosphate + H+ + Malonyl-CoA  (stroma)
   Genes: ((Potri.002G092700 or Potri.005G169100) and (Potri.002G092700 or Potri.005G169100) and (Potri.002G092700 or Potri.005G169100)) or ((Potri.006G095800 or Potri.016G110500) and Potri.019G054400 and (Potri.006G078200 or Potri.018G146300))

3. malonyl-ACP:[acyl-carrier-protein] transferase, EC 2.3.1.39, 2.3.1.85, 2.3.1.86
   H+ + Malonyl-CoA + ACP => CoA + Malonyl-acyl-carrierprotein-  (stroma)
   Genes: Potri.009G077800 or Potri.001G282600

4. Octanoyl-[acyl-carrier protein]:malonyl-[acyl-carrier-protein], EC 2.3.1.179, 2.3.1.180, 2.3.1.41
   Octanoyl-ACP + Malonyl-acyl-carrierprotein- => CO2 + 3-oxodecanoyl-acp + ACP  (stroma)
   Genes: Potri.011G079700 or Potri.004G131500

5. (3R)-3-Hydroxydecanoyl-[acyl-carrier-protein]:NADP+ oxidoreductase, EC 1.1.1.100, 2.3.1.85, 2.3.1.86
   NADPH + H+ + 3-oxodecanoyl-acp => NADP + (R)-3-Hydroxydecanoyl-[acyl-carrier protein]  (stroma)

6. (3R)-3-Hydroxydecanoyl-[acyl-carrier-protein]:NADP+ oxidoreductase, EC 1.1.1.100, 2.3.1.85, 2.3.1.86
   NADP + (R)-3-Hydroxydecanoyl-[acyl-carrier protein] => NADPH + H+ + 3-oxodecanoyl-acp  (stroma)
   Genes: Potri.008G178700 or Potri.010G056100

7. Octanoyl-[acyl-carrier protein]:malonyl-[acyl-carrier-protein], EC 2.3.1.179, 2.3.1.180, 2.3.1.41
   CO2 + 3-oxodecanoyl-acp + ACP => Octanoyl-ACP + Malonyl-acyl-carrierprotein-  (stroma)

8. Octanoyl-[acyl-carrier protein]:malonyl-CoA, EC 1.3.1.9, 2.3.1.86
   NAD + Octanoyl-ACP => NADH + H+ + (2E)-Octenoyl-[acp]  (stroma)
   Genes: Potri.001G013500 or Potri.003G212700 or Potri.016G046701 or Potri.T014016

9. Octanoyl-[acyl-carrier protein]:malonyl-CoA, EC 1.3.1.9, 2.3.1.86
   NADH + H+ + (2E)-Octenoyl-[acp] => NAD + Octanoyl-ACP  (stroma)

10. dodecanoyl-[acyl-carrier-protein]:malonyl-[acyl-carrier-protein], EC 2.3.1.179, 2.3.1.180, 2.3.1.41
   Dodecanoyl-ACP + Malonyl-acyl-carrierprotein- => CO2 + 3-oxotetradecanoyl-acp + ACP  (stroma)
   Genes: Potri.011G079700 or Potri.004G131500

11. (3R)-3-Hydroxytetradecanoyl-[acyl-carrier-protein]:NADP+, EC 1.1.1.100, 2.3.1.85, 2.3.1.86
   NADPH + 3-oxotetradecanoyl-acp => NADP + HMA  (stroma)

12. (3R)-3-Hydroxypalmitoyl-[acyl-carrier-protein] hydro-lyase, EC 2.3.1.85, 2.3.1.86, 4.2.1.59
   HMA => H2O + (2E)-Tetradecenoyl-[acp]  (stroma)
   Genes: Potri.001G209900 or Potri.003G020300

13. (3R)-3-Hydroxypalmitoyl-[acyl-carrier-protein] hydro-lyase, EC 2.3.1.85, 2.3.1.86, 4.2.1.59
   H2O + (2E)-Tetradecenoyl-[acp] => HMA  (stroma)

14. (3R)-3-Hydroxytetradecanoyl-[acyl-carrier-protein]:NADP+, EC 1.1.1.100, 2.3.1.85, 2.3.1.86
   NADP + HMA => NADPH + 3-oxotetradecanoyl-acp  (stroma)
   Genes: Potri.008G178700 or Potri.010G056100

15. dodecanoyl-[acyl-carrier-protein]:malonyl-[acyl-carrier-protein], EC 2.3.1.179, 2.3.1.180, 2.3.1.41
   CO2 + 3-oxotetradecanoyl-acp + ACP => Dodecanoyl-ACP + Malonyl-acyl-carrierprotein-  (stroma)

16. Dodecanoyl-[acyl-carrier protein]:malonyl-CoA, EC 1.3.1.9, 2.3.1.86
   NAD + Dodecanoyl-ACP => NADH + 2 H+ + (2E)-Dodecenoyl-[acp]  (stroma)
   Genes: Potri.001G013500 or Potri.003G212700 or Potri.016G046701 or Potri.T014016

17. Dodecanoyl-[acyl-carrier protein]:malonyl-CoA, EC 1.3.1.9, 2.3.1.86
   NADH + 2 H+ + (2E)-Dodecenoyl-[acp] => NAD + Dodecanoyl-ACP  (stroma)

18. Dodecanoyl-[acyl-carrier-protein] hydrolase, EC 3.1.2.14, 3.1.2.21
   H2O + Dodecanoyl-ACP => H+ + ddca + ACP  (stroma)

19. Dodecanoyl-[acyl-carrier-protein] hydrolase, EC 3.1.2.14, 3.1.2.21
   H+ + ddca + ACP => H2O + Dodecanoyl-ACP  (stroma)

20. butyryl-[acyl-carrier protein]:malonyl-[acyl-carrier-protein], EC 2.3.1.179, 2.3.1.180, 2.3.1.41
   CO2 + 3-Oxohexanoyl-[acp] + ACP => Butyryl-ACP + Malonyl-acyl-carrierprotein-  (stroma)

21. butyryl-[acyl-carrier protein]:malonyl-[acyl-carrier-protein], EC 2.3.1.179, 2.3.1.180, 2.3.1.41
   Butyryl-ACP + Malonyl-acyl-carrierprotein- => CO2 + 3-Oxohexanoyl-[acp] + ACP  (stroma)
   Genes: Potri.011G079700 or Potri.004G131500

22. (3R)-3-Hydroxyhexanoyl-[acyl-carrier-protein]:NADP+ oxidoreductase, EC 1.1.1.100, 2.3.1.85, 2.3.1.86
   NADPH + 3-Oxohexanoyl-[acp] => NADP + D-3-Hydroxyhexanoyl-[acp]  (stroma)

23. (3R)-3-Hydroxybutanoyl-[acyl-carrier-protein] hydro-lyase, EC 2.3.1.85, 2.3.1.86, 4.2.1.58
   D-3-Hydroxyhexanoyl-[acp] => H2O + (2E)-Hexenoyl-[acp]  (stroma)
   Genes: Potri.001G209900 or Potri.003G020300

24. Hexanoyl-[acyl-carrier protein]:malonyl-CoA, EC 1.3.1.9, 2.3.1.86
   NADH + H+ + (2E)-Hexenoyl-[acp] => NAD + Hexanoyl-ACP  (stroma)

25. Hexanoyl-[acyl-carrier protein]:malonyl-CoA, EC 1.3.1.9, 2.3.1.86
   NAD + Hexanoyl-ACP => NADH + H+ + (2E)-Hexenoyl-[acp]  (stroma)
   Genes: Potri.001G013500 or Potri.003G212700 or Potri.016G046701 or Potri.T014016

26. (3R)-3-Hydroxybutanoyl-[acyl-carrier-protein] hydro-lyase, EC 2.3.1.85, 2.3.1.86, 4.2.1.58
   H2O + (2E)-Hexenoyl-[acp] => D-3-Hydroxyhexanoyl-[acp]  (stroma)

27. (3R)-3-Hydroxyhexanoyl-[acyl-carrier-protein]:NADP+ oxidoreductase, EC 1.1.1.100, 2.3.1.85, 2.3.1.86
   NADP + D-3-Hydroxyhexanoyl-[acp] => NADPH + 3-Oxohexanoyl-[acp]  (stroma)
   Genes: Potri.008G178700 or Potri.010G056100

28. hexanoyl-[acyl-carrier protein]:malonyl-[acyl-carrier-protein], EC 2.3.1.179, 2.3.1.180, 2.3.1.41
   H+ + Hexanoyl-ACP + Malonyl-acyl-carrierprotein- => CO2 + 3-oxooctanoyl-acp + ACP  (stroma)
   Genes: Potri.011G079700 or Potri.004G131500

29. hexanoyl-[acyl-carrier protein]:malonyl-[acyl-carrier-protein], EC 2.3.1.179, 2.3.1.180, 2.3.1.41
   CO2 + 3-oxooctanoyl-acp + ACP => H+ + Hexanoyl-ACP + Malonyl-acyl-carrierprotein-  (stroma)

30. Decanoyl-[acyl-carrier protein]:malonyl-[acyl-carrier-protein], EC 2.3.1.179, 2.3.1.180, 2.3.1.41
   Decanoyl-ACP + Malonyl-acyl-carrierprotein- => CO2 + 3-oxododecanoyl-acp + ACP  (stroma)
   Genes: Potri.011G079700 or Potri.004G131500

31. (3R)-3-Hydroxydodecanoyl-[acyl-carrier-protein]:NADP+ oxidoreductase, EC 1.1.1.100, 2.3.1.85, 2.3.1.86
   NADPH + 3-oxododecanoyl-acp => NADP + D-3-Hydroxydodecanoyl-[acp]  (stroma)

32. (3R)-3-Hydroxybutanoyl-[acyl-carrier-protein] hydro-lyase, EC 2.3.1.85, 2.3.1.86, 4.2.1.58
   D-3-Hydroxydodecanoyl-[acp] => H2O + (2E)-Dodecenoyl-[acp]  (stroma)
   Genes: Potri.001G209900 or Potri.003G020300

33. (3R)-3-Hydroxybutanoyl-[acyl-carrier-protein] hydro-lyase, EC 2.3.1.85, 2.3.1.86, 4.2.1.58
   H2O + (2E)-Dodecenoyl-[acp] => D-3-Hydroxydodecanoyl-[acp]  (stroma)

34. (3R)-3-Hydroxydodecanoyl-[acyl-carrier-protein]:NADP+ oxidoreductase, EC 1.1.1.100, 2.3.1.85, 2.3.1.86
   NADP + D-3-Hydroxydodecanoyl-[acp] => NADPH + 3-oxododecanoyl-acp  (stroma)
   Genes: Potri.008G178700 or Potri.010G056100

35. Decanoyl-[acyl-carrier protein]:malonyl-[acyl-carrier-protein], EC 2.3.1.179, 2.3.1.180, 2.3.1.41
   CO2 + 3-oxododecanoyl-acp + ACP => Decanoyl-ACP + Malonyl-acyl-carrierprotein-  (stroma)

36. beta-ketoacyl-ACP synthase (2), EC 2.3.1.180
   Acetyl-CoA + Malonyl-acyl-carrierprotein- => CoA + CO2 + Acetoacetyl-ACP  (stroma)
   Genes: Potri.001G120900

37. beta-ketoacyl-ACP synthase (2), EC 2.3.1.180
   CoA + CO2 + Acetoacetyl-ACP => Acetyl-CoA + Malonyl-acyl-carrierprotein-  (stroma)

38. malonyl-ACP:[acyl-carrier-protein] transferase, EC 2.3.1.39, 2.3.1.85, 2.3.1.86
   CoA + Malonyl-acyl-carrierprotein- => H+ + Malonyl-CoA + ACP  (stroma)

39. rxn11700, EC 3.1.2.14
   H+ + ocdca + ACP => H2O + Stearoyl-[acyl-carrier protein]  (stroma)

40. rxn11700, EC 3.1.2.14
   H2O + Stearoyl-[acyl-carrier protein] => H+ + ocdca + ACP  (stroma)
   Genes: Potri.006G155800 or Potri.018G072700 or Potri.006G157200

41. rxn07579, EC 1.3.1.-, 1.3.1.9
   NAD + Stearoyl-[acyl-carrier protein] => NADH + H+ + (2E)-Octadecenoyl-[acp]  (stroma)

42. rxn07579, EC 1.3.1.-, 1.3.1.9
   NADH + H+ + (2E)-Octadecenoyl-[acp] => NAD + Stearoyl-[acyl-carrier protein]  (stroma)
   Genes: Potri.001G013500 or Potri.003G212700 or Potri.016G046701 or Potri.T014016

Subsystem: Fatty acid biosynthesis